NAD metabolism in Enterococcus faecalis 5952
Subsystem of AGORA2 Enterococcus faecalis 5952, a genome-scale metabolic model of Enterococcus faecalis 5952, version 2.01. It holds 11 reactions and 9 genes.

1. NAD Kinase (NADK), EC 2.7.1.23
   ATP + NAD+ -> ADP + H+ + NADP+  (cytosol)
   Genes: UMY_RS06600

2. NAD kinase (dTTP) (NADK2), EC 2.7.1.23
   dTTP + NAD+ -> dTDP + H+ + NADP+  (cytosol)
   Genes: UMY_RS06600

3. NADH peroxidase (NPR)
   Hydrogen peroxide + H+ + NADH -> 2 H2O + NAD+  (cytosol)
   Genes: UMY_RS17635

4. Purine-Nucleoside Phosphorylase (PNP), EC 2.4.2.-, 2.4.2.1
   phosphate + N-Ribosylnicotinamide <-> H+ + Nicotinamide + alpha-D-Ribose 1-phosphate  (cytosol)
   Genes: (UMY_RS04640 or UMY_RS04635) or UMY_RS04635

5. nicotinamidase (NNAM), EC 3.5.1.19
   H2O + Nicotinamide -> Nicotinate + Ammonium  (cytosol)
   Genes: UMY_RS09020

6. NAPRTase (NAPRT), EC 2.4.2.11
   H+ + Nicotinate + 5-Phospho-alpha-D-ribose 1-diphosphate -> Nicotinate D-ribonucleotide + Diphosphate  (cytosol)
   Genes: UMY_RS06405

7. Nicotinate-Nucleotide Adenylyltransferase (NNATr), EC 2.7.7.1, 2.7.7.18
   ATP + H+ + Nicotinate D-ribonucleotide -> Deamino-NAD+ + Diphosphate  (cytosol)
   Genes: 1158670.3.2543_4.peg

8. NAD synthase (nh3) (NADS1), EC 6.3.1.5, 6.3.5.1
   ATP + Deamino-NAD+ + Ammonium -> AMP + H+ + NAD+ + Diphosphate  (cytosol)
   Genes: 1158670.3.2304.peg

9. Nicotinate-nucleotide dimethylbenzimidazole phosphoribosyltransferase (NNDMBRT), EC 2.4.2.21
   5,6-Dimethylbenzimidazole + Nicotinate D-ribonucleotide -> N1-(5-Phospho-alpha-D-ribosyl)-5,6-dimethylbenzimidazole + H+ + Nicotinate  (cytosol)

10. nucleotide phosphatase (NP1_r), EC 2.4.2.1
   H+ + Nicotinate + alpha-D-Ribose 1-phosphate <-> Nicotinate D-ribonucleoside + phosphate  (cytosol)
   Genes: UMY_RS04635 or UMY_RS04640

11. Nicotinate D-Ribonucleotide Phosphohydrolase (NT5C), EC 3.1.3.-, 3.1.3.5
   H2O + Nicotinate D-ribonucleotide -> Nicotinate D-ribonucleoside + phosphate  (cytosol)
   Genes: UMY_RS04285